One subsystem of Path2Models BMID000000141324, a genome-scale metabolic model of Salmonella paratyphi A (strain AKU_12601): 24 reactions and 32 genes.
The model assigns no subsystems; reactions are grouped by the KEGG pathway of their KEGG reaction, so a group may be only a fragment of its pathway. Arrows are two-way because the pipeline did not curate directions.

reaction | equation | compartment | EC | gene rule | PMID
R03898 | H2O + citraconate(2-) <=> D-erythro-3-methylmalate(2-) | intracellular | 4.2.1.35 | SSPA0108 or SSPA0109 | -
(2R,3S)-3-methylmalate:NAD+ oxidoreductase | NADH(2-) + CO(2) + 2-oxobutanoate <=> D-erythro-3-methylmalate(2-) + NAD(+) | intracellular | 1.1.1.85, 1.1.1.n5 | SSPA0110 | -
3-Isopropylmalate:NAD+ oxidoreductase | H(+) + NADH(2-) + (2S)-2-isopropyl-3-oxosuccinate(2-) <=> NAD(+) + (2R,3S)-3-isopropylmalate(2-) | intracellular | 1.1.1.85 | SSPA0110 | -
3-Isopropylmalate hydro-lyase | (2R,3S)-3-isopropylmalate(2-) <=> 2-isopropylmaleate(2-) + H2O | intracellular | 4.2.1.33 | SSPA0108 or SSPA0109 | -
2-Isopropylmalate hydro-lyase | (2S)-2-isopropylmalate(2-) <=> 2-isopropylmaleate(2-) + H2O | intracellular | 4.2.1.33 | SSPA0108 or SSPA0109 or MetaCyc_GH9O_139_MONOMER or MetaCyc_GH9O_140_MONOMER or MetaCyc_GH9O_3264_MONOMER | -
L-leucine:NAD+ oxidoreductase (deaminating) | H(+) + NADH(2-) + NH4(+) + 4-methyl-2-oxopentanoate <=> L-leucine zwitterion + H2O + NAD(+) | intracellular | 1.4.1.9 | SSPA3487 | -
L-Leucine:2-oxoglutarate aminotransferase | 4-methyl-2-oxopentanoate + L-glutamate <=> L-leucine zwitterion + 2-oxoglutarate | intracellular | 2.6.1.42, 2.6.1.6, 2.6.1.67 | SSPA3487 or MetaCyc_GH9O_4838_MONOMER | -
L-Valine:2-oxoglutarate aminotransferase | 3-methyl-2-oxobutanoate + L-glutamate <=> L-valine zwitterion + 2-oxoglutarate | intracellular | 2.6.1.42, 2.6.1.6 | SSPA3487 or SSPA0497 or SSPA3283 or MetaCyc_GH9O_4838_MONOMER | -
L-Isoleucine:2-oxoglutarate aminotransferase | 2-oxoglutarate + L-isoleucine zwitterion <=> (S)-3-methyl-2-oxovalerate + L-glutamate | intracellular | 2.6.1.42, 2.6.1.67 | SSPA3487 or MetaCyc_GH9O_4838_MONOMER | -
(R)-2,3-Dihydroxy-3-methylpentanoate hydro-lyase | H2O + (S)-3-methyl-2-oxovalerate <=> (2R,3R)-2,3-dihydroxy-3-methylpentanoate | intracellular | 4.2.1.9 | SSPA3488 or MetaCyc_GH9O_4839_MONOMER | -
(R)-2,3-Dihydroxy-3-methylpentanoate:NADP+ oxidoreductase (isomerizing) | H(+) + (R)-3-hydroxy-3-methyl-2-oxopentanoate + NADPH <=> (2R,3R)-2,3-dihydroxy-3-methylpentanoate + NADP(+) | intracellular | 1.1.1.86 | SSPA3493 | -
(R)-2,3-Dihydroxy-3-methylbutanoate:NADP+ oxidoreductase (isomerizing) | H(+) + 3-hydroxy-3-methyl-2-oxobutanoate + NADPH <=> NADP(+) + 2,3-dihydroxy-3-methylbutanoate | intracellular | 1.1.1.86 | SSPA3493 | -
2,3-Dihydroxy-3-methylbutanoate hydro-lyase | 2,3-dihydroxy-3-methylbutanoate <=> H2O + 3-methyl-2-oxobutanoate | intracellular | 4.2.1.9 | SSPA3488 or MetaCyc_GH9O_4839_MONOMER | -
acetyl-CoA:3-methyl-2-oxobutanoate C-acetyltransferase (thioester-hydrolysing, carboxymethyl-forming) | H2O + acetyl-CoA(4-) + 3-methyl-2-oxobutanoate <=> H(+) + CoA + (2S)-2-isopropylmalate(2-) | intracellular | 2.3.3.13, 4.1.3.12 | SSPA0111 or MetaCyc_GH9O_142_MONOMER | -
L-Valine:pyruvate aminotransferase | 3-methyl-2-oxobutanoate + L-alanine zwitterion <=> L-valine zwitterion + pyruvate | intracellular | 2.6.1.66 | SSPA0497 or SSPA3283 or SSPA3487 or MetaCyc_GH9O_4544_MONOMER | -
pyruvate:2-oxobutanoate acetaldehydetransferase (decarboxylating) | H(+) + 2-oxobutanoate + pyruvate <=> (S)-2-hydroxy-2-ethyl-3-oxobutanoate + CO(2) | intracellular | 2.2.1.6, 4.1.3.18 | SSPA0114 or SSPA0115 or SSPA3403 or SSPA3404 or SSPA3485 or SSPA3486 or MetaCyc_GH9O_146_MONOMER or MetaCyc_GH9O_147_MONOMER or MetaCyc_GH9O_4707_MONOMER or MetaCyc_GH9O_4708_MONOMER or MetaCyc_GH9O_4836_MONOMER or MetaCyc_GH9O_4837_MONOMER | -
(S)-2-Aceto-2-hydroxybutanoate:NADP+ oxidoreductase (isomerizing) | (S)-2-hydroxy-2-ethyl-3-oxobutanoate <=> (R)-3-hydroxy-3-methyl-2-oxopentanoate | intracellular | 1.1.1.86, 5.4.99.3 | SSPA3493 | -
pyruvate:pyruvate acetaldehydetransferase (decarboxylating) | H(+) + 2 pyruvate <=> CO(2) + 2-acetyllactate | intracellular | 2.2.1.6, 4.1.3.18 | SSPA0114 or SSPA0115 or SSPA3403 or SSPA3404 or SSPA3485 or SSPA3486 or MetaCyc_GH9O_146_MONOMER or MetaCyc_GH9O_147_MONOMER or MetaCyc_GH9O_4707_MONOMER or MetaCyc_GH9O_4708_MONOMER or MetaCyc_GH9O_4836_MONOMER or MetaCyc_GH9O_4837_MONOMER | -
2-Acetolactate methylmutase | 3-hydroxy-3-methyl-2-oxobutanoate <=> 2-acetyllactate | intracellular | 1.1.1.86, 5.4.99.3 | SSPA3493 | -
R01652 | H(+) + (2S)-2-isopropyl-3-oxosuccinate(2-) <=> CO(2) + 4-methyl-2-oxopentanoate | intracellular | 1.1.1.85 | SSPA0110 | -
L-Valine:NAD+ oxidoreductase(deaminating) | H(+) + NADH(2-) + NH4(+) + 3-methyl-2-oxobutanoate <=> L-valine zwitterion + H2O + NAD(+) | intracellular | 1.4.1.23, 1.4.1.9 | SSPA0497 or SSPA3283 or SSPA3487 | -
L-Isoleucine:NAD+ oxidoreductase(deaminating) | H2O + L-isoleucine zwitterion + NAD(+) <=> H(+) + NADH(2-) + NH4(+) + (S)-3-methyl-2-oxovalerate | intracellular | 1.4.1.9 | SSPA3487 | -
L-threonine ammonia-lyase (2-oxobutanoate-forming) | NH4(+) + 2-oxobutanoate <=> L-threonine zwitterion | intracellular | 4.3.1.19 | SSPA2907 or SSPA3489 or MetaCyc_GH9O_4037_MONOMER or MetaCyc_GH9O_4840_MONOMER | -
(R)-2-Methylmalate hydro-lyase | H2O + citraconate(2-) <=> D-citramalate(2-) | intracellular | 4.2.1.35 | SSPA0108 or SSPA0109 | -

Subsystem: Valine, leucine and isoleucine biosynthesis